Cardiolipin Biosynthesis CL(22:5(4Z,7Z,10Z,13Z,16Z)/18:0/22:5(4Z,7Z,10Z,13Z,16Z)/16:0) (SMP0319367)

Organism: Mus musculus
Category: Metabolite Pathway / Metabolic

Summary
Cardiolipin (CL) is an important component of the inner mitochondrial membrane where it constitutes about 20% of the total lipid composition. It is essential for the optimal function of numerous enzymes that are involved in mitochondrial energy metabolism (Wikipedia). Cardiolipin biosynthesis occurs mainly in the mitochondria, but there also exists an alternative synthesis route for CDP-diacylglycerol that takes place in the endoplasmic reticulum. This second route may supplement this pathway. All membrane-localized enzymes are coloured dark green in the image. First, dihydroxyacetone phosphate (or glycerone phosphate) from glycolysis is used by the cytosolic enzyme glycerol-3-phosphate dehydrogenase [NAD(+)] to synthesize sn-glycerol 3-phosphate. Second, the mitochondrial outer membrane enzyme glycerol-3-phosphate acyltransferase esterifies an acyl-group to the sn-1 position of sn-glycerol 3-phosphate to form 1-acyl-sn-glycerol 3-phosphate (lysophosphatidic acid or LPA). Third, the enzyme 1-acyl-sn-glycerol-3-phosphate acyltransferase converts LPA into phosphatidic acid (PA or 1,2-diacyl-sn-glycerol 3-phosphate) by esterifying an acyl-group to the sn-2 position of the glycerol backbone. PA is then transferred to the inner mitochondrial membrane to continue cardiolipin synthesis. Fourth, magnesium-dependent phosphatidate cytidylyltransferase catalyzes the conversion of PA into CDP-diacylglycerol. Fifth, CDP-diacylglycerol--glycerol-3-phosphate 3-phosphatidyltransferase synthesizes phosphatidylglycerophosphate (PGP). Sixth, phosphatidylglycerophosphatase and protein-tyrosine phosphatase dephosphorylates PGP to form phosphatidylglycerol (PG). Last, cardiolipin synthase catalyzes the synthesis of cardiolipin by transferring a phosphatidyl group from a second CDP-diacylglycerol to PG. It requires a divalent metal cation cofactor.

References
PMID 3027100, PMID 3755721, PMID 3015943, PMID 1721057, PMID 16682971, PMID 16141072